One subsystem of ectocyc_23_juillet_correct_with_REVERSE (sthiele/pyasp), a genome-scale metabolic model of an organism or community that the file does not name: 6 reactions.
The model file names no subsystems; reactions are grouped by the subsystem or pathway that their identifiers have in BiGG, VMH, KEGG or MetaCyc, so a group may be only a fragment of its pathway.

1. 3-oxo-hexanoyl-[acyl-carrier protein] synthase
   a butyryl-[acp]: + malonyl-CoA: C24H33N7O19P3S + H+: H <-> a 3-oxo-hexanoyl-[acp]: + CO2: CO2 + coenzyme A: C21H32N7O16P3S  (CCO-CYTOSOL)

2. 3-oxo-octanoyl-[acyl-carrier protein] synthase
   a hexanoyl-[acp]: + malonyl-CoA: C24H33N7O19P3S + H+: H <-> a 3-oxo-octanoyl-[acp]: + CO2: CO2 + coenzyme A: C21H32N7O16P3S  (CCO-CYTOSOL)

3. 3-oxo-decanoyl-[acyl-carrier protein] synthase
   an octanoyl-[acp]: + malonyl-CoA: C24H33N7O19P3S + H+: H <-> a 3-oxo-decanoyl-[acp]: + CO2: CO2 + coenzyme A: C21H32N7O16P3S  (CCO-CYTOSOL)

4. 3-oxo-dodecanoyl-[acyl-carrier protein] synthase
   a decanoyl-[acp]: + malonyl-CoA: C24H33N7O19P3S + H+: H <-> a 3-oxo-dodecanoyl-[acp]: + CO2: CO2 + coenzyme A: C21H32N7O16P3S  (CCO-CYTOSOL)

5. 3-oxo-meristoyl-[acyl-carrier protein] synthase
   a dodecanoyl-[acp]: + malonyl-CoA: C24H33N7O19P3S + H+: H <-> a 3-oxo-myristoyl-[acp]: + CO2: CO2 + coenzyme A: C21H32N7O16P3S  (CCO-CYTOSOL)

6. 3-oxo-palmitoyl-[acyl-carrier protein] synthase
   a myristoyl-[acp]: + malonyl-CoA: C24H33N7O19P3S + H+: H <-> a 3-oxo-palmitoyl-[acp]: + CO2: CO2 + coenzyme A: C21H32N7O16P3S  (CCO-CYTOSOL)

Subsystem: palmitate biosynthesis I (animals and fungi)